Cardiolipin Biosynthesis CL(18:4(6Z,9Z,12Z,15Z)/18:1(9Z)/16:0/20:2(11Z,14Z)) (SMP0219651)

Organism: Homo sapiens
Category: Metabolite Pathway / Metabolic

Summary:
Cardiolipin (CL) is an important component of the inner mitochondrial membrane where it constitutes about 20% of the total lipid composition. It is essential for the optimal function of numerous enzymes that are involved in mitochondrial energy metabolism (Wikipedia). Cardiolipin biosynthesis occurs mainly in the mitochondria, but there also exists an alternative synthesis route for CDP-diacylglycerol that takes place in the endoplasmic reticulum. This second route may supplement this pathway. All membrane-localized enzymes are coloured dark green in the image. First, dihydroxyacetone phosphate (or glycerone phosphate) from glycolysis is used by the cytosolic enzyme glycerol-3-phosphate dehydrogenase [NAD(+)] to synthesize sn-glycerol 3-phosphate. Second, the mitochondrial outer membrane enzyme glycerol-3-phosphate acyltransferase esterifies an acyl-group to the sn-1 position of sn-glycerol 3-phosphate to form 1-acyl-sn-glycerol 3-phosphate (lysophosphatidic acid or LPA). Third, the enzyme 1-acyl-sn-glycerol-3-phosphate acyltransferase converts LPA into phosphatidic acid (PA or 1,2-diacyl-sn-glycerol 3-phosphate) by esterifying an acyl-group to the sn-2 position of the glycerol backbone. PA is then transferred to the inner mitochondrial membrane to continue cardiolipin synthesis. Fourth, magnesium-dependent phosphatidate cytidylyltransferase catalyzes the conversion of PA into CDP-diacylglycerol. Fifth, CDP-diacylglycerol--glycerol-3-phosphate 3-phosphatidyltransferase synthesizes phosphatidylglycerophosphate (PGP). Sixth, phosphatidylglycerophosphatase and protein-tyrosine phosphatase dephosphorylates PGP to form phosphatidylglycerol (PG). Last, cardiolipin synthase catalyzes the synthesis of cardiolipin by transferring a phosphatidyl group from a second CDP-diacylglycerol to PG. It requires a divalent metal cation cofactor.

Reactions among these elements:
1. Dihydroxyacetone phosphate + NADH => Glycerol 3-phosphate + NAD; catalysed by Glycerol-3-phosphate dehydrogenase [NAD(+)], cytoplasmic (GPD1)
2. Stearidonoyl-CoA + Glycerol 3-phosphate => Coenzyme A + LysoPA(18:4(6Z,9Z,12Z,15Z)/0:0); catalysed by Glycerol-3-phosphate acyltransferase (GPAM)

Proteins:
Glycerol-3-phosphate dehydrogenase [NAD(+)], cytoplasmic (GPD1, P21695); 1-Acyl-sn-glycerol-3-phosphate acyltransferase epsilon (AGPAT5, Q9NUQ2); Phosphatidate cytidylyltransferase 2 (CDS2, O95674); CDP-diacylglycerol--glycerol-3-phosphate 3-phosphatidyltransferase, mitochondrial (PGS1, Q32NB8); Phosphatidylglycerophosphatase and protein-tyrosine phosphatase 1 (PTPMT1, Q8WUK0); Cardiolipin synthase (CRLS1, Q9UJA2); Glycerol-3-phosphate acyltransferase

Genes in the diagram:
GPAM

Metabolites:
Coenzyme A; Cytidine monophosphate; Cytidine triphosphate; Dihydroxyacetone phosphate; Glycerol 3-phosphate; Hydrogen Ion; LysoPA(18:4(6Z,9Z,12Z,15Z)/0:0); NAD; NADH; Oleoyl-CoA; PA(18:4(6Z,9Z,12Z,15Z)/18:1(9Z)); PG(16:0/16:0); Phosphate; Pyrophosphate; Stearidonoyl-CoA; Water

References:
PMID 16678169, PMID 21173190, PMID 22409430, PMID 16460752, PMID 24549054, PMID 7772607, PMID 14702039, PMID 17974005